One subsystem of allWorkspace (diCenzo-GC/Tn-Core), a genome-scale metabolic model of an organism or community that the file does not name: 25 reactions and 23 genes.
The model file names no subsystems; reactions are grouped by the subsystem or pathway that their identifiers have in BiGG, VMH, KEGG or MetaCyc, so a group may be only a fragment of its pathway.

reaction | equation | compartment | EC | gene rule | PMID
ATP:sulfate adenylyltransferase | H+ + ATP + Sulfate <-> PPi + APS | cytosol | 2.7.7.4 | (smc00091) or (smc00090) | -
IMP 1,2-hydrolase (decyclizing) | H2O + IMP <-> FAICAR | cytosol | 2.1.2.3, 3.5.4.10 | smc04088 and smc04088 | -
10-Formyltetrahydrofolate:5'-phosphoribosyl-5-amino-4- | 10-Formyltetrahydrofolate + AICAR <-> Tetrahydrofolate + FAICAR | cytosol | 2.1.2.3 | smc04088 and smc04088 | -
10-Formyltetrahydrofolate:5'-phosphoribosylglycinamide | 10-Formyltetrahydrofolate + GAR <-> H+ + Tetrahydrofolate + N-Formyl-GAR | cytosol | 2.1.2.2 | smc00614 | -
5'-Phosphoribosylformylglycinamide:L-glutamine amido-ligase | ATP + H2O + L-Glutamine + N-Formyl-GAR -> H+ + ADP + Phosphate + L-Glutamate + 5'-Phosphoribosylformylglycinamidine | cytosol | 6.3.5.3 | smc00494 and smc00488 and smc00493 | -
2-(Formamido)-N1-(5-phosphoribosyl)acetamidine cyclo-ligase | ATP + 5'-Phosphoribosylformylglycinamidine <-> H+ + ADP + Phosphate + AIR | cytosol | 6.3.3.1 | smc00615 | -
1-(5-Phosphoribosyl)-5-amino-4-carboxyimidazole:L-aspartate ligase | ATP + 5'-Phosphoribosyl-4-carboxy-5-aminoimidazole + L-Aspartate -> 2 H+ + ADP + Phosphate + SAICAR | cytosol | 6.3.2.6 | smc00495 | -
1-(5'-Phosphoribosyl)-5-amino-4-(N-succinocarboxamide)-imidazole | SAICAR <-> Fumarate + AICAR | cytosol | 4.3.2.2 | smc00508 | -
N6-(1,2-Dicarboxyethyl)AMP AMP-lyase | Adenylosuccinate <-> Fumarate + AMP | cytosol | 4.3.2.2 | smc00508 | -
Adenosine ribohydrolase | H2O + Adenosine <-> Adenine + D-Ribose | cytosol | 3.2.2.1, 3.2.2.7, 3.2.2.8 | smb21277 | -
AMP:pyrophosphate phosphoribosyltransferase | Adenine + PRPP -> PPi + AMP | cytosol | 2.4.2.7, 2.4.2.8 | smc02698 | -
5-Phosphoribosylamine:pyrophosphate phosphoribosyltransferase | H2O + L-Glutamine + PRPP -> PPi + L-Glutamate + 5-Phosphoribosylamine | cytosol | 2.4.2.14 | smc00554 | -
5-Phospho-D-ribosylamine:glycine ligase (ADP-forming) | Glycine + ATP + 5-Phosphoribosylamine -> H+ + ADP + Phosphate + GAR | cytosol | 6.3.4.13 | smc00993 | -
IMP:NAD+ oxidoreductase | H2O + NAD + IMP <-> H+ + NADH + XMP | cytosol | 1.1.1.205 | smc00815 | -
Xanthosine-5'-phosphate:L-glutamine amido-ligase (AMP-forming) | ATP + H2O + L-Glutamine + XMP -> H+ + PPi + L-Glutamate + AMP + GMP | cytosol | 6.3.5.2 | smc00394 | -
ATP:(d)GMP phosphotransferase | ATP + GMP <-> ADP + GDP | cytosol | 2.7.4.8 | smc00577 | -
ATP:AMP phosphotransferase | ATP + AMP <-> 2 ADP | cytosol | 2.7.4.3 | smc01288 | -
1-(5-Phospho-D-ribosyl)-5-amino-4-imidazolecarboxylate carboxy-lyase | H+ + 5'-Phosphoribosyl-4-carboxy-5-aminoimidazole -> CO2 + AIR | cytosol | 4.1.1.21 | smc04002 or smc04001 | -
IMP:L-aspartate ligase (GDP-forming) | L-Aspartate + GTP + IMP -> 2 H+ + Phosphate + GDP + Adenylosuccinate | cytosol | 6.3.4.4 | smc00643 | -
ATP:nucleoside-diphosphate phosphatransferase | ATP + GDP <-> ADP + GTP | cytosol | 2.7.4.6 | smc00595 | -
ATP phosphohydrolase (protein-secreting) | ATP + H2O -> H+ + ADP + Phosphate | cytosol | 3.6.1.15, 3.6.1.3, 3.6.1.5 | unknown gene | -
Ribonucleotide reductase: ADP | ADP + trdrd -> H2O + trdox + dADP | cytosol | 1.17.4.1 | smc01237 | -
ATP:nucleoside-diphosphate phosphatransferase | ATP + dADP <-> ADP + dATP | cytosol | 2.7.4.6 | smc00595 | -
Ribonucleotide reductase: GDP | trdrd + GDP -> H2O + trdox + dGDP | cytosol | 1.17.4.1 | smc01237 | -
ATP:nucleoside-diphosphate phosphatransferase | ATP + dGDP <-> ADP + dGTP | cytosol | 2.7.4.6 | smc00595 | -

Genes: smc00615, smc00091, smc00090, smc04088, smc00595, smc00577, smc00508, smc00495, smc00494, smc00488, smc00493, smb21277, smc00394, smc00554, smc00815, smc01288, smc04002, smc04001, smc02698, smc00643, smc00614, smc00993, smc01237

Subsystem: Purine metabolism